model_updatedBiggDatabase (BioSystemsUM/bit-analysis), a genome-scale metabolic model of an organism or community that the file does not name: subsystems with one or two reactions
The model file names no subsystems; reactions are grouped by the subsystem or pathway that their identifiers have in BiGG, VMH, KEGG or MetaCyc, so a group may be only a fragment of its pathway.

- hgbyr c Hydrogenobyrinate + fdxrd c Reduced ferredoxin + 2 atp c ATP C10H12N5O13P3 + h2o c H2O H2O + 2 gln L c L-Glutamine -> 2 adp c ADP C10H12N5O10P2 + h c H+ + 2 glu L c L-Glutamate + hgbam c Hydrogenobyrinate a,c diamide + ppi c Diphosphate + fdxo 2 2 c Oxidized ferredoxin in the cytosol. 2.0atp c+2.0gln L c+h2o c+fdxrd c+hgbyr c→2.0adp c+2.0glu L c+h c+ppi c+hgbam c+fdxo 2 2 c, encoded by NP_215519.
- 2 h c H+ + nadh c Nicotinamide adenine dinucleotide - reduced + pre3a c Precorrin 3 A + o2 c O2 O2 -> nad c Nicotinamide adenine dinucleotide + h2o c H2O H2O + pre3b c Precorrin 3B in the cytosol. 2.0h c+nadh c+o2 c+pre3a c→h2o c+nad c+pre3b c, no gene assigned.
Subsystem: Porphyrin and chlorophyll metabolism